One subsystem of resveratrol_model (AndrasHartmann/OptPipe), a genome-scale metabolic model of an organism or community that the file does not name: 15 reactions and 15 genes.

reaction | equation | compartment | EC | gene rule | PMID
ilvBN val | 2 Pyruvate => CO2 + alac_S | cytoplasm | - | ilvBN_val | -
ilvC val | H+ + NADPH + alac_S => NADP+ + (R)-2,3-Dihydroxy-3-methylbutanoate | cytoplasm | - | ilvC_val | -
ilvD val | (R)-2,3-Dihydroxy-3-methylbutanoate => H2O + 3-Methyl-2-oxobutanoate | cytoplasm | - | ilvD_val | -
ilvE val | L-Glutamate + 3-Methyl-2-oxobutanoate => 2-Oxoglutarate + L-Valine | cytoplasm | - | ilvE_val | -
leuA | H2O + Acetyl-CoA + 3-Methyl-2-oxobutanoate => CoA + 3-Carboxy-3-hydroxy-4-methylpentanoate | cytoplasm | - | leuA | -
leuE | 3-Carboxy-3-hydroxy-4-methylpentanoate <=> H2O + 2-Isopropylmaleate | cytoplasm | - | leuE | -
leuCD | H2O + 2-Isopropylmaleate => 3-Carboxy-2-hydroxy-4-methylpentanoate | cytoplasm | - | leuCD | -
leuB | NAD+ + 3-Carboxy-2-hydroxy-4-methylpentanoate => H+ + NADH + 3-Carboxy-4-methyl-2-oxopentanoate | cytoplasm | - | leuB | -
leuP | 3-Carboxy-4-methyl-2-oxopentanoate => CO2 + 4-Methyl-2-oxopentanoate | cytoplasm | - | leuP | -
ilvE | L-Glutamate + 4-Methyl-2-oxopentanoate => 2-Oxoglutarate + L-Leucine | cytoplasm | - | ilvE | -
ilvA ile | L-Threonine => Ammonia + 2-Oxobutanoate | cytoplasm | - | ilvA_ile | -
ilvBN ile | Pyruvate + 2-Oxobutanoate => CO2 + (S)-2-Aceto-2-hydroxybutanoate | cytoplasm | - | ilvBN_ile | -
ilvC ile | H+ + NADPH + (S)-2-Aceto-2-hydroxybutanoate => NADP+ + (R)-2,3-Dihydroxy-3-methylpentanoate | cytoplasm | - | ilvC_ile | -
ilvD ile | (R)-2,3-Dihydroxy-3-methylpentanoate <=> H2O + (S)-3-Methyl-2-oxopentanoate | cytoplasm | - | ilvD_ile | -
ilvE ile | L-Glutamate + (S)-3-Methyl-2-oxopentanoate => 2-Oxoglutarate + L-Isoleucine | cytoplasm | - | ilvE_ile | -

Subsystem: Valine Leucine and Isoleucine Metabolism